One subsystem of 32040.0 (lanl/friendlyNets), a genome-scale metabolic model of Paracidovorax konjaci: 6 reactions and 15 genes.
The model file names no subsystems; reactions are grouped by the subsystem or pathway that their identifiers have in BiGG, VMH, KEGG or MetaCyc, so a group may be only a fragment of its pathway.

reaction | equation | compartment | EC | gene rule | PMID
5-oxo-L-proline amidohydrolase (ATP-hydrolysing) | 5-Oxoproline + 2 H2O + ATP → ADP + Phosphate + L-Glutamate + H+ | cytosol | 3.5.2.9 | SFD62074.1 or SFD62074.1 | -
L-Glutamate:L-cysteine gamma-ligase (ADP-forming) | L-Glutamate + L-Cysteine + ATP → ADP + Phosphate + H+ + gamma-Glutamylcysteine | cytosol | 6.3.2.2 | SFD57348.1 | -
gamma-L-Glutamyl-L-cysteine:glycine ligase (ADP-forming) | ATP + Glycine + gamma-Glutamylcysteine → ADP + Phosphate + GSH + H+ | cytosol | 6.3.2.3 | SFD88485.1 | -
Glutathione:hydrogen-peroxide oxidoreductase | H2O2 + 2 GSH → Oxidized glutathione + 2 H2O | cytosol | 1.11.1.9 | SFD70936.1 or SFD90572.1 | -
glutathione gamma-glutamylaminopeptidase | H2O + GSH ⇌ L-Glutamate + Cys-Gly | cytosol | 2.3.2.2, 3.4.19.13 | SFD34434.1 or SFD39587.1 or SFD61902.1 or SFD56168.1 or SFD78494.1 | -
L-cysteinylglycine dipeptidase | Cys-Gly + H2O ⇌ Glycine + L-Cysteine | cytosol | 3.4.11.1, 3.4.11.2, 3.4.11.23 | SFE23260.1 or SFD96007.1 or SFD65486.1 or SFD77361.1 or SFD64247.1 or SFE23260.1 | -

Genes: SFD88485.1, SFD57348.1, SFE23260.1, SFD96007.1, SFD65486.1, SFD77361.1, SFD64247.1, SFD70936.1, SFD90572.1, SFD34434.1, SFD39587.1, SFD61902.1, SFD56168.1, SFD78494.1, SFD62074.1

Subsystem: Glutathione metabolism